Fructose and mannose metabolism in Bacteroides sp. 3_1_33FAA
Subsystem of AGORA 1.03 Bacteroides sp. 3_1_33FAA, a genome-scale metabolic model of Bacteroides sp. 3_1_33FAA. It holds 12 reactions and 16 genes.

1. D-Fructose 1-Phosphate D-Glyceraldehyde-3-Phosphate-Lyase (FBA2), EC 4.1.2.13
   D-Fructose 1-phosphate ⇌ Dihydroxyacetone phosphate + D-Glyceraldehyde  (cytosol)
   Genes: 457391.3.peg.4380

2. Rhamnulose-1-phosphate aldolase (RMPA), EC 4.1.2.19
   L-Rhamnulose 1-phosphate ⇌ Dihydroxyacetone phosphate + (S)-lactaldehyde  (cytosol)
   Genes: 457391.3.peg.2391

3. L-fucose isomerase (FCI), EC 5.3.1.3
   L-fucose ⇌ L-fuculose  (cytosol)
   Genes: 457391.3.peg.3286

4. GDP-L-Fucose Synthase (GFUCS), EC 1.1.1.271
   GDP-4-dehydro-6-deoxy-alpha-D-mannose(2-) + H+ + NADPH → GDP-L-fucose(2-) + NADP+  (cytosol)
   Genes: 457391.3.peg.1507 or 457391.3.peg.420

5. Mannose-1-Phosphate Guanylyltransferase (GDP) (MAN1PT2), EC 2.7.7.22
   GDP + H+ + D-Mannose 1-phosphate → GDP-alpha-D-mannose(2-) + phosphate  (cytosol)
   Genes: (457391.3.peg.1509 and 457391.3.peg.3366) or 457391.3.peg.421

6. Phosphomannomutase (PMANM), EC 5.4.2.8
   D-Mannose 1-phosphate ⇌ D-Mannose 6-phosphate  (cytosol)
   Genes: 457391.3.peg.1137

7. Mannose-6-Phosphate Isomerase (MAN6PI), EC 5.3.1.8
   D-Mannose 6-phosphate ⇌ D-Fructose 6-phosphate  (cytosol)
   Genes: 457391.3.peg.3533

8. L-rhamnose isomerase (RMI), EC 5.3.1.14
   L-Rhamnose ⇌ L-Rhamnulose  (cytosol)
   Genes: 457391.3.peg.2393

9. rhamnulokinase (RMK), EC 2.7.1.5
   ATP + L-Rhamnulose → ADP + H+ + L-Rhamnulose 1-phosphate  (cytosol)
   Genes: 457391.3.peg.2394

10. D-Sorbitol Dehydrogenase (D-Fructose Producing) (SBTD_D2), EC 1.1.1.14, 1.1.1.15
   NAD+ + D-glucitol → D-Fructose + H+ + NADH  (cytosol)
   Genes: 457391.3.peg.1322

11. Hexokinase (D-Fructose:ATP) (HEX7), EC 2.7.1.1, 2.7.1.4
   ATP + D-Fructose → ADP + D-Fructose 6-phosphate + H+  (cytosol)
   Genes: 457391.3.peg.1789 or 457391.3.peg.4374

12. xylose isomerase (XYLI2), EC 5.3.1.5
   D-glucose ⇌ D-Fructose  (cytosol)
   Genes: 457391.3.peg.1515

Genes: 457391.3.peg.4380, 457391.3.peg.3286, 457391.3.peg.1507, 457391.3.peg.420, 457391.3.peg.1789, 457391.3.peg.4374, 457391.3.peg.1509, 457391.3.peg.3366, 457391.3.peg.421, 457391.3.peg.3533, 457391.3.peg.1137, 457391.3.peg.2393, 457391.3.peg.2394, 457391.3.peg.2391, 457391.3.peg.1322, 457391.3.peg.1515